AGORA2 Streptococcus mutans 8ID3: Fatty acid synthesis
Organism: Streptococcus mutans 8ID3
97 reactions and 5 genes.

- 10-methyl-undecanoyl-ACP + H+ + Malonyl-[acyl-carrier protein] → 12-methyl-3-oxo-tridecanoyl-ACP + acyl carrier protein + CO2 in the cytosol. 10-methyl-undecanoyl-ACPmalonyl-[acyl-carrier-protein] C-acyltransferase (decarboxylating) (EC 2.3.1.41), encoded by SMU10_RS01155 and SMU10_RS01130. MetaNetX MNXR47572.
- 12-methyl-3-oxo-tridecanoyl-ACP + H+ + NADPH ⇌ 12-methyl-3-hydroxy-tridecanoyl-ACP + NADP+ in the cytosol. 12-methyl-3-oxo-tridecanoyl-ACPNADP+ oxidoreductase (EC 1.1.1.100), encoded by SMU10_RS01135. MetaNetX MNXR27700.
- 12-methyl-tridecanoyl-ACP + H+ + Malonyl-[acyl-carrier protein] → 14-methyl-3-oxo-pentadecanoyl-ACP + acyl carrier protein + CO2 in the cytosol. 12-methyl-tridecanoyl-ACPmalonyl-[acyl-carrier-protein] C-acyltransferase (decarboxylating) (EC 2.3.1.41), encoded by SMU10_RS01155 and SMU10_RS01130. MetaNetX MNXR47573.
- 14-methyl-3-oxo-pentadecanoyl-ACP + H+ + NADPH ⇌ 14-methyl-3-hydroxy-pentadecanoyl-ACP + NADP+ in the cytosol. 14-methyl-3-oxo-pentadecanoyl-ACPNADP+ oxidoreductase (EC 1.1.1.100), encoded by SMU10_RS01135. MetaNetX MNXR27704.
- 2-methylpropionyl-ACP,isobutyryl-ACP + H+ + Malonyl-[acyl-carrier protein] → 4-methyl-3-oxo-pentanoyl-ACP + acyl carrier protein + CO2 in the cytosol. 2-methylpropionyl-ACPmalonyl-[acyl-carrier-protein] C-acyltransferase (decarboxylating) (EC 2.3.1.41), encoded by SMU10_RS01155 and SMU10_RS01130. MetaNetX MNXR47568.
- 4-methyl-3-oxo-pentanoyl-ACP + H+ + NADPH ⇌ 4-methyl-3-hydroxy-pentanoyl-ACP + NADP+ in the cytosol. 4-methyl-3-oxo-pentanoyl-ACPNADP+ oxidoreductase (EC 1.1.1.100), encoded by SMU10_RS01135. MetaNetX MNXR27684.
- 3-methylbutanoyl-ACP,isovaleryl-ACP + H+ + Malonyl-[acyl-carrier protein] → 5-methyl-3-oxo-hexanoyl-ACP + acyl carrier protein + CO2 in the cytosol. 3-methylbutanoyl-ACPmalonyl-[acyl-carrier-protein] C-acyltransferase (decarboxylating) (EC 2.3.1.41), encoded by SMU10_RS01155 and SMU10_RS01130. MetaNetX MNXR47561.
- 5-methyl-3-oxo-hexanoyl-ACP + H+ + NADPH ⇌ 5-methyl-3-hydroxy-hexanoyl-ACP + NADP+ in the cytosol. 5-methyl-3-oxo-hexanoyl-ACPNADP+ oxidoreductase (EC 1.1.1.100), encoded by SMU10_RS01135. MetaNetX MNXR27659.
- 5-methyl-3-hydroxy-hexanoyl-ACP → 5-methyl-trans-hex-2-enoyl-ACP + H2O in the cytosol. 5-methyl-3-hydroxy-hexanoyl-ACP hydro-lyase (EC 4.2.1.59), no gene assigned. MetaNetX MNXR27660.
- 5-methyl-trans-hex-2-enoyl-ACP + H+ + NADH → 5-methyl-hexanoyl-ACP + NAD+ in the cytosol. 5-methyl-trans-hex-2-enoyl-ACPNAD+ oxidoreductase (A-specific) (EC 1.3.1.9), no gene assigned. MetaNetX MNXR27713.
- 5-methyl-hexanoyl-ACP + H+ + Malonyl-[acyl-carrier protein] → 7-methyl-3-oxo-octanoyl-ACP + acyl carrier protein + CO2 in the cytosol. 5-methyl-hexanoyl-ACPmalonyl-[acyl-carrier-protein] C-acyltransferase (decarboxylating) (EC 2.3.1.41), encoded by SMU10_RS01130 and SMU10_RS01155. MetaNetX MNXR47562.
- 7-methyl-3-oxo-octanoyl-ACP + H+ + NADPH ⇌ 7-methyl-3-hydroxy-octanoyl-ACP + NADP+ in the cytosol. 7-methyl-3-oxo-octanoyl-ACPNADP+ oxidoreductase (EC 1.1.1.100), encoded by SMU10_RS01135. MetaNetX MNXR27663.
- 7-methyl-3-hydroxy-octanoyl-ACP → 7-methyl-trans-oct-2-enoyl-ACP + H2O in the cytosol. 7-methyl-3-hydroxy-octanoyl-ACP hydro-lyase (EC 4.2.1.59), no gene assigned. MetaNetX MNXR27664.
- 7-methyl-trans-oct-2-enoyl-ACP + H+ + NADH → 7-methyl-octanoyl-ACP + NAD+ in the cytosol. 7-methyl-trans-oct-2-enoyl-ACPNAD+ oxidoreductase (A-specific) (EC 1.3.1.9), no gene assigned. MetaNetX MNXR27714.
- 7-methyl-octanoyl-ACP + H+ + Malonyl-[acyl-carrier protein] → 9-methyl-3-oxo-decanoyl-ACP + acyl carrier protein + CO2 in the cytosol. 7-methyl-octanoyl-ACPmalonyl-[acyl-carrier-protein] C-acyltransferase (decarboxylating) (EC 2.3.1.41), encoded by SMU10_RS01130 and SMU10_RS01155. MetaNetX MNXR47563.
- 9-methyl-3-oxo-decanoyl-ACP + H+ + NADPH ⇌ 9-methyl-3-hydroxy-decanoyl-ACP + NADP+ in the cytosol. 9-methyl-3-oxo-decanoyl-ACPNADP+ oxidoreductase (EC 1.1.1.100), encoded by SMU10_RS01135. MetaNetX MNXR27667.
- 9-methyl-3-hydroxy-decanoyl-ACP → 9-methyl-trans-dec-2-enoyl-ACP + H2O in the cytosol. 9-methyl-3-hydroxy-decanoyl-ACP hydro-lyase (EC 4.2.1.59), no gene assigned. MetaNetX MNXR27668.
- 9-methyl-trans-dec-2-enoyl-ACP + H+ + NADH → 9-methyl-decanoyl-ACP + NAD+ in the cytosol. 9-methyl-trans-dec-2-enoyl-ACPNAD+ oxidoreductase (A-specific) (EC 1.3.1.9), no gene assigned. MetaNetX MNXR27715.
- 9-methyl-decanoyl-ACP + H+ + Malonyl-[acyl-carrier protein] → 11-methyl-3-oxo-dodecanoyl-ACP + acyl carrier protein + CO2 in the cytosol. 9-methyl-decanoyl-ACPmalonyl-[acyl-carrier-protein] C-acyltransferase (decarboxylating) (EC 2.3.1.41), encoded by SMU10_RS01130 and SMU10_RS01155. MetaNetX MNXR47564.
- 11-methyl-3-oxo-dodecanoyl-ACP + H+ + NADPH ⇌ 11-methyl-3-hydroxy-dodecanoyl-ACP + NADP+ in the cytosol. 11-methyl-3-oxo-dodecanoyl-ACPNADP+ oxidoreductase (EC 1.1.1.100), encoded by SMU10_RS01135. MetaNetX MNXR27671.
- 11-methyl-3-hydroxy-dodecanoyl-ACP → 11-methyl-trans-dodec-2-enoyl-ACP + H2O in the cytosol. 11-methyl-3-hydroxy-dodecanoyl-ACP hydro-lyase (EC 4.2.1.59), no gene assigned. MetaNetX MNXR27672.
- 11-methyl-trans-dodec-2-enoyl-ACP + H+ + NADH → 11-methyl-dodecanoyl-ACP + NAD+ in the cytosol. 11-methyl-trans-dodec-2-enoyl-ACPNAD+ oxidoreductase (A-specific) (EC 1.3.1.9), no gene assigned. MetaNetX MNXR27716.
- 11-methyl-dodecanoyl-ACP + H+ + Malonyl-[acyl-carrier protein] → 13-methyl-3-oxo-tetra-decanoyl-ACP + acyl carrier protein + CO2 in the cytosol. 11-methyl-dodecanoyl-ACPmalonyl-[acyl-carrier-protein] C-acyltransferase (decarboxylating) (EC 2.3.1.41), encoded by SMU10_RS01155 and SMU10_RS01130. MetaNetX MNXR47565.
- 13-methyl-3-oxo-tetra-decanoyl-ACP + H+ + NADPH ⇌ 13-methyl-3-hydroxy-tetra-decanoyl-ACP + NADP+ in the cytosol. 13-methyl-3-oxo-tetra-decanoyl-ACPNADP+ oxidoreductase (EC 1.1.1.100), encoded by SMU10_RS01135. MetaNetX MNXR27675.
- 13-methyl-3-hydroxy-tetra-decanoyl-ACP → 13-methyl-trans-tetra-dec-2-enoyl-ACP + H2O in the cytosol. 13-methyl-3-hydroxy-tetra-decanoyl-ACP hydro-lyase (EC 4.2.1.59), no gene assigned. MetaNetX MNXR27676.
- 13-methyl-trans-tetra-dec-2-enoyl-ACP + H+ + NADH → 13-methyl-tetra-decanoyl-ACP + NAD+ in the cytosol. 13-methyl-trans-tetra-dec-2-enoyl-ACPNAD+ oxidoreductase (A-specific) (EC 1.3.1.9), no gene assigned. MetaNetX MNXR27717.
- 13-methyl-tetra-decanoyl-ACP + H+ + Malonyl-[acyl-carrier protein] → 15-methyl-3-oxo-hexa-decanoyl-ACP + acyl carrier protein + CO2 in the cytosol. 13-methyl-tetra-decanoyl-ACPmalonyl-[acyl-carrier-protein] C-acyltransferase (decarboxylating) (EC 2.3.1.41), encoded by SMU10_RS01130 and SMU10_RS01155. MetaNetX MNXR47566.
- 15-methyl-3-oxo-hexa-decanoyl-ACP + H+ + NADPH ⇌ 15-methyl-3-hydroxy-hexa-decanoyl-ACP + NADP+ in the cytosol. 15-methyl-3-oxo-hexa-decanoyl-ACPNADP+ oxidoreductase (EC 1.1.1.100), encoded by SMU10_RS01135. MetaNetX MNXR27679.
- 15-methyl-3-hydroxy-hexa-decanoyl-ACP → 15-methyl-trans-hexa-dec-2-enoyl-ACP + H2O in the cytosol. 15-methyl-3-hydroxy-hexa-decanoyl-ACP hydro-lyase (EC 4.2.1.59), no gene assigned. MetaNetX MNXR27680.
- 15-methyl-trans-hexa-dec-2-enoyl-ACP + H+ + NADH → 15-methyl-hexa-decanoyl-ACP + NAD+ in the cytosol. 15-methyl-trans-hexa-dec-2-enoyl-ACPNAD+ oxidoreductase (A-specific) (EC 1.3.1.9), no gene assigned. MetaNetX MNXR27718.
- 2-methylbutanoyl-ACP,2-methylbutyryl-ACP + H+ + Malonyl-[acyl-carrier protein] → 4-methyl-3-oxo-hexanoyl-ACP + acyl carrier protein + CO2 in the cytosol. 4-methyl-3-oxo-hexanoyl-ACPmalonyl-[acyl-carrier-protein] C-acyltransferase (decarboxylating) (EC 2.3.1.41), encoded by SMU10_RS01130 and SMU10_RS01155. MetaNetX MNXR47554.
- 4-methyl-3-oxo-hexanoyl-ACP + H+ + NADPH ⇌ 4-methyl-3-hydroxy-hexanoyl-ACP + NADP+ in the cytosol. 4-methyl-3-oxo-hexanoyl-ACPNADP+ oxidoreductase (EC 1.1.1.100), encoded by SMU10_RS01135. MetaNetX MNXR27634.
- 4-methyl-3-hydroxy-hexanoyl-ACP → 4-methyl-trans-hex-2-enoyl-ACP + H2O in the cytosol. 4-methyl-3-hydroxy-hexanoyl-ACP hydro-lyase (EC 4.2.1.59), no gene assigned. MetaNetX MNXR27635.
- 4-methyl-trans-hex-2-enoyl-ACP + H+ + NADH → 4-methyl-hexanoyl-ACP + NAD+ in the cytosol. 4-methyl-trans-hex-2-enoyl-ACPNAD+ oxidoreductase (A-specific) (EC 1.3.1.9), no gene assigned. MetaNetX MNXR27707.
- 4-methyl-hexanoyl-ACP + H+ + Malonyl-[acyl-carrier protein] → 6-methyl-3-oxo-octanoyl-ACP + acyl carrier protein + CO2 in the cytosol. 4-methyl-hexanoyl-ACPmalonyl-[acyl-carrier-protein] C-acyltransferase (decarboxylating) (EC 2.3.1.41), encoded by SMU10_RS01130 and SMU10_RS01155. MetaNetX MNXR47555.
- 6-methyl-3-oxo-octanoyl-ACP + H+ + NADPH ⇌ 6-methyl-3-hydroxy-octanoyl-ACP + NADP+ in the cytosol. 6-methyl-3-oxo-octanoyl-ACPNADP+ oxidoreductase (EC 1.1.1.100), encoded by SMU10_RS01135. MetaNetX MNXR27638.
- 6-methyl-3-hydroxy-octanoyl-ACP → 6-methyl-trans-oct-2-enoyl-ACP + H2O in the cytosol. 6-methyl-3-hydroxy-octanoyl-ACP hydro-lyase (EC 4.2.1.59), no gene assigned. MetaNetX MNXR27639.
- 6-methyl-trans-oct-2-enoyl-ACP + H+ + NADH → 6-methyl-octanoyl-ACP + NAD+ in the cytosol. 6-methyl-trans-oct-2-enoyl-ACPNAD+ oxidoreductase (A-specific) (EC 1.3.1.9), no gene assigned. MetaNetX MNXR27708.
- 6-methyl-octanoyl-ACP + H+ + Malonyl-[acyl-carrier protein] → 8-methyl-3-oxo-decanoyl-ACP + acyl carrier protein + CO2 in the cytosol. 6-methyl-octanoyl-ACPmalonyl-[acyl-carrier-protein] C-acyltransferase (decarboxylating) (EC 2.3.1.41), encoded by SMU10_RS01130 and SMU10_RS01155. MetaNetX MNXR47556.
- 8-methyl-3-oxo-decanoyl-ACP + H+ + NADPH ⇌ 8-methyl-3-hydroxy-decanoyl-ACP + NADP+ in the cytosol. 8-methyl-3-oxo-decanoyl-ACPNADP+ oxidoreductase (EC 1.1.1.100), encoded by SMU10_RS01135. MetaNetX MNXR27642.
- 8-methyl-3-hydroxy-decanoyl-ACP → 8-methyl-trans-dec-2-enoyl-ACP + H2O in the cytosol. 8-methyl-3-hydroxy-decanoyl-ACP hydro-lyase (EC 4.2.1.59), no gene assigned. MetaNetX MNXR27643.
- 8-methyl-trans-dec-2-enoyl-ACP + H+ + NADH → 8-methyl-decanoyl-ACP + NAD+ in the cytosol. 8-methyl-trans-dec-2-enoyl-ACPNAD+ oxidoreductase (A-specific) (EC 1.3.1.9), no gene assigned. MetaNetX MNXR27709.
- 8-methyl-decanoyl-ACP + H+ + Malonyl-[acyl-carrier protein] → 10-methyl-3-oxo-dodecanoyl-ACP + acyl carrier protein + CO2 in the cytosol. 8-methyl-decanoyl-ACPmalonyl-[acyl-carrier-protein] C-acyltransferase (decarboxylating) (EC 2.3.1.41), encoded by SMU10_RS01155 and SMU10_RS01130. MetaNetX MNXR47557.
- 10-methyl-3-oxo-dodecanoyl-ACP + H+ + NADPH ⇌ 10-methyl-3-hydroxy-dodecanoyl-ACP + NADP+ in the cytosol. 10-methyl-3-oxo-dodecanoyl-ACPNADP+ oxidoreductase (EC 1.1.1.100), encoded by SMU10_RS01135. MetaNetX MNXR27646.
- 10-methyl-3-hydroxy-dodecanoyl-ACP → 10-methyl-trans-dodec-2-enoyl-ACP + H2O in the cytosol. 10-methyl-3-hydroxy-dodecanoyl-ACP hydro-lyase (EC 4.2.1.59), no gene assigned. MetaNetX MNXR27647.
- 10-methyl-trans-dodec-2-enoyl-ACP + H+ + NADH → 10-methyl-dodecanoyl-ACP + NAD+ in the cytosol. 10-methyl-trans-dodec-2-enoyl-ACPNAD+ oxidoreductase (A-specific) (EC 1.3.1.9), no gene assigned. MetaNetX MNXR27710.
- 10-methyl-dodecanoyl-ACP + H+ + Malonyl-[acyl-carrier protein] → 12-methyl-3-oxo-tetra-decanoyl-ACP + acyl carrier protein + CO2 in the cytosol. 10-methyl-dodecanoyl-ACPmalonyl-[acyl-carrier-protein] C-acyltransferase (decarboxylating) (EC 2.3.1.41), encoded by SMU10_RS01155 and SMU10_RS01130. MetaNetX MNXR47558.
- 12-methyl-3-oxo-tetra-decanoyl-ACP + H+ + NADPH ⇌ 12-methyl-3-hydroxy-tetra-decanoyl-ACP + NADP+ in the cytosol. 12-methyl-3-oxo-tetra-decanoyl-ACPNADP+ oxidoreductase (EC 1.1.1.100), encoded by SMU10_RS01135. MetaNetX MNXR27650.
- 12-methyl-3-hydroxy-tetra-decanoyl-ACP → 12-methyl-trans-tetra-dec-2-enoyl-ACP + H2O in the cytosol. 12-methyl-3-hydroxy-tetra-decanoyl-ACP hydro-lyase (EC 4.2.1.59), no gene assigned. MetaNetX MNXR27651.
- 12-methyl-trans-tetra-dec-2-enoyl-ACP + H+ + NADH → 12-methyl-tetra-decanoyl-ACP + NAD+ in the cytosol. 12-methyl-trans-tetra-dec-2-enoyl-ACPNAD+ oxidoreductase (A-specific) (EC 1.3.1.9), no gene assigned. MetaNetX MNXR27711.
- 12-methyl-tetra-decanoyl-ACP + H+ + Malonyl-[acyl-carrier protein] → 14-methyl-3-oxo-hexa-decanoyl-ACP + acyl carrier protein + CO2 in the cytosol. 12-methyl-tetra-decanoyl-ACPmalonyl-[acyl-carrier-protein] C-acyltransferase (decarboxylating) (EC 2.3.1.41), encoded by SMU10_RS01130 and SMU10_RS01155. MetaNetX MNXR47559.
- 14-methyl-3-oxo-hexa-decanoyl-ACP + H+ + NADPH ⇌ 14-methyl-3-hydroxy-hexa-decanoyl-ACP + NADP+ in the cytosol. 14-methyl-3-oxo-hexa-decanoyl-ACPNADP+ oxidoreductase (EC 1.1.1.100), encoded by SMU10_RS01135. MetaNetX MNXR27654.
- 14-methyl-3-hydroxy-hexa-decanoyl-ACP → 14-methyl-trans-hexa-dec-2-enoyl-ACP + H2O in the cytosol. 14-methyl-3-hydroxy-hexa-decanoyl-ACP hydro-lyase (EC 4.2.1.59), no gene assigned. MetaNetX MNXR27655.
- 14-methyl-trans-hexa-dec-2-enoyl-ACP + H+ + NADH → 14-methyl-hexa-decanoyl-ACP + NAD+ in the cytosol. 14-methyl-trans-hexa-dec-2-enoyl-ACPNAD+ oxidoreductase (A-specific) (EC 1.3.1.9), no gene assigned. MetaNetX MNXR27712.
- 4-methyl-pentanoyl-ACP + H+ + Malonyl-[acyl-carrier protein] → 6-methyl-3-oxo-heptanoyl-ACP + acyl carrier protein + CO2 in the cytosol. 4-methyl-pentanoyl-ACPmalonyl-[acyl-carrier-protein] C-acyltransferase (decarboxylating) (EC 2.3.1.41), encoded by SMU10_RS01130 and SMU10_RS01155. MetaNetX MNXR47569.
- 6-methyl-3-oxo-heptanoyl-ACP + H+ + NADPH ⇌ 6-methyl-3-hydroxy-heptanoyl-ACP + NADP+ in the cytosol. 6-methyl-3-oxo-heptanoyl-ACPNADP+ oxidoreductase (EC 1.1.1.100), encoded by SMU10_RS01135. MetaNetX MNXR27688.
- 6-methyl-heptanoyl-ACP + H+ + Malonyl-[acyl-carrier protein] → 8-methyl-3-oxo-nonanoyl-ACP + acyl carrier protein + CO2 in the cytosol. 6-methyl-heptanoyl-ACPmalonyl-[acyl-carrier-protein] C-acyltransferase (decarboxylating) (EC 2.3.1.41), encoded by SMU10_RS01130 and SMU10_RS01155. MetaNetX MNXR47570.
- 8-methyl-3-oxo-nonanoyl-ACP + H+ + NADPH ⇌ 8-methyl-3-hydroxy-nonanoyl-ACP + NADP+ in the cytosol. 8-methyl-3-oxo-nonanoyl-ACPNADP+ oxidoreductase (EC 1.1.1.100), encoded by SMU10_RS01135. MetaNetX MNXR27692.
- 8-methyl-nonanoyl-ACP + H+ + Malonyl-[acyl-carrier protein] → 10-methyl-3-oxo-undecanoyl-ACP + acyl carrier protein + CO2 in the cytosol. 8-methyl-nonanoyl-ACPmalonyl-[acyl-carrier-protein] C-acyltransferase (decarboxylating) (EC 2.3.1.41), encoded by SMU10_RS01130 and SMU10_RS01155. MetaNetX MNXR47571.
- 10-methyl-3-oxo-undecanoyl-ACP + H+ + NADPH ⇌ 10-methyl-3-hydroxy-undecanoyl-ACP + NADP+ in the cytosol. 10-methyl-3-oxo-undecanoyl-ACPNADP+ oxidoreductase (EC 1.1.1.100), encoded by SMU10_RS01135. MetaNetX MNXR27696.
- Acetyl-ACP + H+ + Malonyl-[acyl-carrier protein] → acyl carrier protein + Acetoacetyl-ACP + CO2 in the cytosol. beta-ketoacyl-ACP synthase (EC 2.3.1.41), encoded by SMU10_RS01130 and SMU10_RS01155. MetaNetX MNXR83172.
- Acetoacetyl-ACP + H+ + NADPH ⇌ (3R)-3-Hydroxyacyl-[acyl-carrier protein] + NADP+ in the cytosol. 3-oxoacyl-[acyl-carrier-protein] reductase (n-C4:0) (EC 1.1.1.100), encoded by SMU10_RS01135. MetaNetX MNXR74285.
- (3R)-3-Hydroxyacyl-[acyl-carrier protein] → But-2-enoyl-[acyl-carrier protein] + H2O in the cytosol. 3-hydroxyacyl-[acyl-carrier-protein] dehydratase (n-C4:0) (EC 4.2.1.59), no gene assigned. MetaNetX MNXR71008.
- But-2-enoyl-[acyl-carrier protein] + H+ + NADH → Butyryl-ACP (n-C4:0ACP) + NAD+ in the cytosol. enoyl-[acyl-carrier-protein] reductase (NADH) (n-C4:0) (EC 1.3.1.9), no gene assigned.
- Butyryl-ACP (n-C4:0ACP) + H+ + Malonyl-[acyl-carrier protein] → 3-Oxohexanoyl-[acyl-carrier protein] + acyl carrier protein + CO2 in the cytosol. 3-oxoacyl-[acyl-carrier-protein] synthase (n-C6:0) (EC 2.3.1.41), encoded by SMU10_RS01155 and SMU10_RS01130. MetaNetX MNXR81385.
- 3-Oxohexanoyl-[acyl-carrier protein] + H+ + NADPH ⇌ (R)-3-Hydroxyhexanoyl-[acyl-carrier protein] + NADP+ in the cytosol. 3-oxoacyl-[acyl-carrier-protein] reductase (n-C6:0) (EC 1.1.1.100), encoded by SMU10_RS01135. MetaNetX MNXR68190.
- (R)-3-Hydroxyhexanoyl-[acyl-carrier protein] → H2O + trans-Hex-2-enoyl-[acyl-carrier protein] in the cytosol. 3-hydroxyacyl-[acyl-carrier-protein] dehydratase (n-C6:0) (EC 4.2.1.59), no gene assigned. MetaNetX MNXR68177.
- H+ + NADH + trans-Hex-2-enoyl-[acyl-carrier protein] → Hexanoyl-ACP (n-C6:0ACP) + NAD+ in the cytosol. enoyl-[acyl-carrier-protein] reductase (NADH) (n-C6:0) (EC 1.3.1.9), no gene assigned. MetaNetX MNXR68780.
- H+ + Hexanoyl-ACP (n-C6:0ACP) + Malonyl-[acyl-carrier protein] → 3-Oxooctanoyl-[acyl-carrier protein] + acyl carrier protein + CO2 in the cytosol. 3-oxoacyl-[acyl-carrier-protein] synthase (n-C8:0) (EC 2.3.1.41), encoded by SMU10_RS01130 and SMU10_RS01155. MetaNetX MNXR81386.
- 3-Oxooctanoyl-[acyl-carrier protein] + H+ + NADPH ⇌ (R)-3-Hydroxyoctanoyl-[acyl-carrier protein] + NADP+ in the cytosol. 3-oxoacyl-[acyl-carrier-protein] reductase (n-C8:0) (EC 1.1.1.100), encoded by SMU10_RS01135. MetaNetX MNXR68191.
- (R)-3-Hydroxyoctanoyl-[acyl-carrier protein] → H2O + trans-Oct-2-enoyl-[acyl-carrier protein] in the cytosol. 3-hydroxyacyl-[acyl-carrier-protein] dehydratase (n-C8:0) (EC 4.2.1.59), no gene assigned. MetaNetX MNXR68178.
- H+ + NADH + trans-Oct-2-enoyl-[acyl-carrier protein] → NAD+ + Octanoyl-ACP (n-C8:0ACP) in the cytosol. enoyl-[acyl-carrier-protein] reductase (NADH) (n-C8:0) (EC 1.3.1.9), no gene assigned. MetaNetX MNXR68782.
- H+ + Malonyl-[acyl-carrier protein] + Octanoyl-ACP (n-C8:0ACP) → 3-Oxodecanoyl-[acyl-carrier protein] + acyl carrier protein + CO2 in the cytosol. 3-oxoacyl-[acyl-carrier-protein] synthase (n-C10:0) (EC 2.3.1.41), encoded by SMU10_RS01130 and SMU10_RS01155. MetaNetX MNXR81380.
- 3-Oxodecanoyl-[acyl-carrier protein] + H+ + NADPH ⇌ (R)-3-Hydroxydecanoyl-[acyl-carrier protein] + NADP+ in the cytosol. 3-oxoacyl-[acyl-carrier-protein] reductase (n-C10:0) (EC 1.1.1.100), encoded by SMU10_RS01135. MetaNetX MNXR68183.
- (R)-3-Hydroxydecanoyl-[acyl-carrier protein] → H2O + trans-Dec-2-enoyl-[acyl-carrier protein] in the cytosol. 3-hydroxyacyl-[acyl-carrier-protein] dehydratase (n-C10:0) (EC 4.2.1.59), no gene assigned. MetaNetX MNXR68167.
- H+ + NADH + trans-Dec-2-enoyl-[acyl-carrier protein] → Decanoyl-ACP (n-C10:0ACP) + NAD+ in the cytosol. enoyl-[acyl-carrier-protein] reductase (NADH) (n-C10:0) (EC 1.3.1.9), no gene assigned. MetaNetX MNXR68768.
- Decanoyl-ACP (n-C10:0ACP) + H+ + Malonyl-[acyl-carrier protein] → 3-Oxododecanoyl-[acyl-carrier protein] + acyl carrier protein + CO2 in the cytosol. 3-oxoacyl-[acyl-carrier-protein] synthase (n-C12:0) (EC 2.3.1.41), encoded by SMU10_RS01155 and SMU10_RS01130. MetaNetX MNXR81381.
- 3-Oxododecanoyl-[acyl-carrier protein] + H+ + NADPH ⇌ (R)-3-Hydroxydodecanoyl-[acyl-carrier protein] + NADP+ in the cytosol. 3-oxoacyl-[acyl-carrier-protein] reductase (n-C12:0) (EC 1.1.1.100), encoded by SMU10_RS01135. MetaNetX MNXR68184.
- (R)-3-Hydroxydodecanoyl-[acyl-carrier protein] → H2O + trans-Dodec-2-enoyl-[acyl-carrier protein] in the cytosol. 3-hydroxyacyl-[acyl-carrier-protein] dehydratase (n-C12:0) (EC 4.2.1.59), no gene assigned. MetaNetX MNXR68168.
- H+ + NADH + trans-Dodec-2-enoyl-[acyl-carrier protein] → Dodecanoyl-ACP (n-C12:0ACP) + NAD+ in the cytosol. enoyl-[acyl-carrier-protein] reductase (NADH) (n-C12:0) (EC 1.3.1.9), no gene assigned. MetaNetX MNXR68770.
- Dodecanoyl-ACP (n-C12:0ACP) + H+ + Malonyl-[acyl-carrier protein] → 3-Oxotetradecanoyl-[acyl-carrier protein] + acyl carrier protein + CO2 in the cytosol. 3-oxoacyl-[acyl-carrier-protein] synthase (n-C14:0) (EC 2.3.1.41), encoded by SMU10_RS01130 and SMU10_RS01155. MetaNetX MNXR81382.
- 3-Oxotetradecanoyl-[acyl-carrier protein] + H+ + NADPH ⇌ (R)-3-Hydroxytetradecanoyl-[acyl-carrier protein] + NADP+ in the cytosol. 3-oxoacyl-[acyl-carrier-protein] reductase (n-C14:0) (EC 1.1.1.100), encoded by SMU10_RS01135. MetaNetX MNXR68185.
- (R)-3-Hydroxytetradecanoyl-[acyl-carrier protein] → H2O + trans-Tetradec-2-enoyl-[acyl-carrier protein] in the cytosol. 3-hydroxyacyl-[acyl-carrier-protein] dehydratase (n-C14:0) (EC 4.2.1.59), no gene assigned. MetaNetX MNXR68170.
- H+ + NADH + trans-Tetradec-2-enoyl-[acyl-carrier protein] → Myristoyl-ACP (n-C14:0ACP) + NAD+ in the cytosol. enoyl-[acyl-carrier-protein] reductase (NADH) (n-C14:0) (EC 1.3.1.9), no gene assigned. MetaNetX MNXR68773.
- H+ + Malonyl-[acyl-carrier protein] + Myristoyl-ACP (n-C14:0ACP) → 3-Oxohexadecanoyl-[acyl-carrier protein] + acyl carrier protein + CO2 in the cytosol. 3-oxoacyl-[acyl-carrier-protein] synthase (n-C16:0) (EC 2.3.1.41), encoded by SMU10_RS01130 and SMU10_RS01155. MetaNetX MNXR81383.
- 3-Oxohexadecanoyl-[acyl-carrier protein] + H+ + NADPH ⇌ R-3-hydroxypalmitoyl-[acyl-carrier protein] + NADP+ in the cytosol. 3-oxoacyl-[acyl-carrier-protein] reductase (n-C16:0) (EC 1.1.1.100), encoded by SMU10_RS01135. MetaNetX MNXR68186.
- R-3-hydroxypalmitoyl-[acyl-carrier protein] → H2O + trans-Hexadec-2-enoyl-[acyl-carrier protein] in the cytosol. 3-hydroxyacyl-[acyl-carrier-protein] dehydratase (n-C16:0) (EC 4.2.1.59), no gene assigned. MetaNetX MNXR68172.
- H+ + NADH + trans-Hexadec-2-enoyl-[acyl-carrier protein] → NAD+ + Palmitoyl-ACP (n-C16:0ACP) in the cytosol. enoyl-[acyl-carrier-protein] reductase (NADH) (n-C16:0) (EC 1.3.1.9), no gene assigned. MetaNetX MNXR74372.
- H+ + Malonyl-[acyl-carrier protein] + Palmitoyl-ACP (n-C16:0ACP) → 3-Oxooctadecanoyl-[acyl-carrier protein] + acyl carrier protein + CO2 in the cytosol. 3-oxoacyl-[acyl-carrier-protein] synthase (n-C18:0) (EC 2.3.1.41), encoded by SMU10_RS01130 and SMU10_RS01155. MetaNetX MNXR79893.
- 3-Oxooctadecanoyl-[acyl-carrier protein] + H+ + NADPH ⇌ (R)-3-Hydroxyoctadecanoyl-[acyl-carrier protein] + NADP+ in the cytosol. 3-oxoacyl-[acyl-carrier-protein] reductase (n-C18:0) (EC 1.1.1.100), encoded by SMU10_RS01135. MetaNetX MNXR27735.
- (R)-3-Hydroxyoctadecanoyl-[acyl-carrier protein] → H2O + trans-octadec-2-enoyl-[acyl-carrier protein] in the cytosol. 3-hydroxyacyl-[acyl-carrier-protein] dehydratase (n-C18:0) (EC 4.2.1.59), no gene assigned. MetaNetX MNXR27736.
- H+ + NADH + trans-octadec-2-enoyl-[acyl-carrier protein] → NAD+ + Octadecanoyl-ACP (n-C18:0ACP) in the cytosol. enoyl-[acyl-carrier-protein] reductase (NADH) (n-C18:0) (EC 1.3.1.9), no gene assigned. MetaNetX MNXR27738.
- docosanoylcoa + H2O ⇌ CoA + Behenic acid + H+ in the cytosol. Palmitoyl Coenzyme A Hydrolase, encoded by SMU10_RS00730 or WP_002263487.1. MetaNetX MNXR103463.
- H2O + tetracosanoyl-CoA (n-C24:0CoA) ⇌ CoA + H+ + lignocerate in the cytosol. Palmitoyl Coenzyme A Hydrolase (EC 3.1.2.2), encoded by WP_002263487.1 or SMU10_RS00730.
- H2O + nervonyl coenzyme A ⇌ CoA + H+ + nervonate in the cytosol. RE3237, encoded by SMU10_RS00730 or WP_002263487.1. MetaNetX MNXR103843.
- 11-cis-eicosenoyl-CoA + H2O ⇌ Eicosenoic acid + CoA + H+ in the cytosol. RE3238, encoded by SMU10_RS00730 or WP_002263487.1. MetaNetX MNXR103844.
- cis-13-docosenoyl-CoA + H2O ⇌ CoA + docosenoic acid (C22:1) + H+ in the cytosol. RE3239, encoded by SMU10_RS00730 or WP_002263487.1. MetaNetX MNXR103845.

Genes: SMU10_RS01135, SMU10_RS01130, SMU10_RS01155, SMU10_RS00730, WP_002263487.1